Valine, leucine and isoleucine degradation in an organism or community that the file does not name
Subsystem of CP043320 (sDiegoMart/coralme), a genome-scale metabolic model of an organism or community that the file does not name. It holds 4 reactions.
The model file names no subsystems; reactions are grouped by the subsystem or pathway that their identifiers have in BiGG, VMH, KEGG or MetaCyc, so a group may be only a fragment of its pathway.

1. 2 Methylprop 2 enoyl CoA  2 Methylbut 2 enoyl CoA (ECOAH9ir), EC 4.2.1.17
   H2O + Trans-2-Methylbut-2-enoyl-CoA <=> (S)-3-Hydroxy-2-methylbutyryl-CoA  (cytosol)

2. 3 hydroxyacyl CoA dehydrogenase  2 Methylacetoacetyl CoA (HACD9), EC 1.1.1.178, 1.1.1.35
   Nicotinamide adenine dinucleotide + (S)-3-Hydroxy-2-methylbutyryl-CoA <=> H+ + Nicotinamide adenine dinucleotide - reduced + 2-Methyl-3-acetoacetyl-CoA  (cytosol)

3. 2-Methylacetyl-CoA thiolase (MACCOAT), EC 2.3.1.16, 2.3.1.9
   Coenzyme A + 2-Methyl-3-acetoacetyl-CoA => Acetyl-CoA + Propanoyl-CoA  (cytosol)

4. 3-hydroxyacyl-CoA dehydratase (3-hydroxyisobutyryl-CoA) (mitochondria) (ECOAH12), EC 4.2.1.17
   H2O + 2-Methylprop-2-enoyl-CoA => (S)-3-Hydroxyisobutyryl-CoA  (cytosol)